A KEGG organism pathway
Organism: Ralstonia pseudosolanacearum FQY_4 (Prokaryotes > Bacteria > Betaproteobacteria > Ralstonia)
Genes are placed on KEGG's reference pathway by orthology. The organism may not use every step.

Reactions
- 1D-myo-Inositol 3-phosphate => myo-Inositol. 1D-myo-Inositol 3-phosphate + H2O <=> myo-Inositol + Orthophosphate (R01187, EC 3.1.3.25). Catalysed by myo-inositol-1(or 4)-monophosphatase: F504_1187.
- 1-Phosphatidyl-D-myo-inositol => Inositol 1-phosphate. 1-Phosphatidyl-D-myo-inositol + H2O <=> Inositol 1-phosphate + 1,2-Diacyl-sn-glycerol (R03332, EC 3.1.4.3). Catalysed by phospholipase C: F504_340.
- Inositol 1-phosphate => myo-Inositol. Inositol 1-phosphate + H2O <=> myo-Inositol + Orthophosphate (R01185, EC 3.1.3.25). Catalysed by myo-inositol-1(or 4)-monophosphatase: F504_1187.
- myo-Inositol <=> 2,4,6/3,5-Pentahydroxycyclohexanone. myo-Inositol + NAD+ <=> 2,4,6/3,5-Pentahydroxycyclohexanone + NADH + H+ (R01183, EC 1.1.1.18). Catalysed by myo-inositol 2-dehydrogenase / D-chiro-inositol 1-dehydrogenase: F504_1274.
- 2,4,6/3,5-Pentahydroxycyclohexanone <=> 3D-3,5/4-Trihydroxycyclohexane-1,2-dione. 2,4,6/3,5-Pentahydroxycyclohexanone <=> 3D-3,5/4-Trihydroxycyclohexane-1,2-dione + H2O (R02782, EC 4.2.1.44). Catalysed by inosose dehydratase: F504_1275, F504_1265.
- 3D-3,5/4-Trihydroxycyclohexane-1,2-dione => 5-Deoxy-D-glucuronate. 3D-3,5/4-Trihydroxycyclohexane-1,2-dione + H2O <=> 5-Deoxy-D-glucuronate (R08603, EC 3.7.1.22). Catalysed by 3D-(3,5/4)-trihydroxycyclohexane-1,2-dione acylhydrolase (decyclizing): F504_1266.
- 5-Deoxy-D-glucuronate <=> 2-Deoxy-5-keto-D-gluconic acid (R08503, EC 5.3.1.30). Catalysed by 5-deoxy-glucuronate isomerase: F504_1264.
- 2-Deoxy-5-keto-D-gluconic acid => 2-Deoxy-5-keto-D-gluconic acid 6-phosphate. 2-Deoxy-5-keto-D-gluconic acid + ATP <=> 2-Deoxy-5-keto-D-gluconic acid 6-phosphate + ADP (R05661, EC 2.7.1.92). Catalysed by 5-dehydro-2-deoxygluconokinase: F504_1267.
- 3-Oxopropanoate => Acetyl-CoA. 3-Oxopropanoate + CoA + NAD+ <=> Acetyl-CoA + CO2 + NADH + H+ (R00705, EC 1.2.1.18, 1.2.1.27). Catalysed by malonate-semialdehyde dehydrogenase (acetylating) / methylmalonate-semialdehyde dehydrogenase: F504_2482, F504_4142, F504_4574.
- 3-Oxopropanoate => Acetyl-CoA. 3-Oxopropanoate + CoA + NADP+ <=> Acetyl-CoA + CO2 + NADPH + H+ (R00706, EC 1.2.1.18). Catalysed by malonate-semialdehyde dehydrogenase (acetylating) / methylmalonate-semialdehyde dehydrogenase: F504_2482, F504_4142, F504_4574.
- Glycerone phosphate => D-Glyceraldehyde 3-phosphate. D-Glyceraldehyde 3-phosphate <=> Glycerone phosphate (R01015, EC 5.3.1.1). Catalysed by triosephosphate isomerase (TIM): F504_2018.
- myo-Inositol 4-phosphate => myo-Inositol. myo-Inositol 4-phosphate + H2O <=> myo-Inositol + Orthophosphate (R01186, EC 3.1.3.25). Catalysed by myo-inositol-1(or 4)-monophosphatase: F504_1187.
- 1D-chiro-Inositol <=> 1-Keto-D-chiro-inositol. 1D-chiro-Inositol + NAD+ <=> 1-Keto-D-chiro-inositol + NADH + H+ (R09951, EC 1.1.1.369). Catalysed by myo-inositol 2-dehydrogenase / D-chiro-inositol 1-dehydrogenase: F504_1274.
- 1-Keto-D-chiro-inositol <=> 2,4,6/3,5-Pentahydroxycyclohexanone (R09952, EC 5.3.99.11). Catalysed by 2-keto-myo-inositol isomerase: F504_1273.

The pathway described above: Inositol phosphate metabolism - Ralstonia pseudosolanacearum FQY_4
KEGG pathway rse00562
Class: Metabolism > Carbohydrate metabolism
